Vitamin B6 metabolism in Streptococcus constellatus subsp. constellatus SK53
Subsystem of AGORA 1.03 Streptococcus constellatus subsp. constellatus SK53, a genome-scale metabolic model of Streptococcus constellatus subsp. constellatus SK53. It holds 5 reactions and 3 genes.

1. 4-Hydroxy-L-threonine synthase, EC 4.2.3, 4.2.3.1
   H2O + O-Phospho-4-hydroxy-L-threonine => 4-Hydroxy-L-threonine + phosphate  (cytosol)
   Genes: g.24158.CDS.1574

2. Erythrose 4-phosphate dehydrogenase, EC 1.2.1.72
   D-Erythrose 4-phosphate + H2O + NAD+ <=> 4-Phospho-D-erythronate + 2 H+ + NADH  (cytosol)
   Genes: g.24158.CDS.95

3. Pyridoxamine Kinase, EC 2.7.1.35
   ATP + Pyridoxamine => ADP + H+ + Pyridoxamine 5-phosphate  (cytosol)
   Genes: g.24158.CDS.189

4. Pyridoxal Kinase, EC 2.7.1.35
   ATP + Pyridoxal => ADP + H+ + Pyridoxal 5-phosphate  (cytosol)
   Genes: g.24158.CDS.189

5. Pyridoxine Kinase, EC 2.7.1.35
   ATP + Pyridoxine => ADP + H+ + Pyridoxine 5-phosphate  (cytosol)
   Genes: g.24158.CDS.189

Genes: g.24158.CDS.1574, g.24158.CDS.95, g.24158.CDS.189